Lactobacillus jensenii strain TL2937 (Tjmoutinho/Lactobacillus): Alanine, aspartate and glutamate metabolism
Organism: Lactobacillus jensenii
7 reactions and 7 genes.
The model file names no subsystems; reactions are grouped by the subsystem or pathway that their identifiers have in BiGG, VMH, KEGG or MetaCyc, so a group may be only a fragment of its pathway.

1. Succinate-semialdehyde:NADP+ oxidoreductase (rxn00509_c), EC 1.2.1.16, 1.2.1.79
   H2O + NADP + 4-Oxobutanoate → NADPH + Succinate + 2 H+  (cytosol)
   Genes: 109790_._30_._peg_._1067

2. L-Aspartate:ammonia ligase (AMP-forming) (rxn00340_c), EC 6.3.1.1, 6.3.5.4
   ATP + NH3 + L-Aspartate → PPi + AMP + 2 H+ + L-Asparagine  (cytosol)
   Genes: 109790_._30_._peg_._1247 or 109790_._30_._peg_._874

3. Succinate-semialdehyde:NAD+ oxidoreductase (rxn00508_c), EC 1.2.1.16, 1.2.1.24
   H2O + NAD + 4-Oxobutanoate → NADH + Succinate + 2 H+  (cytosol)
   Genes: 109790_._30_._peg_._1067

4. Carbon-dioxide:ammonia ligase (ADP-forming,carbamate-phosphorylating) (rxn00113_c), EC 6.3.4.16, 6.3.4.16-
   H2O + 2 ATP + CO2 + NH3 ⇌ 2 ADP + Phosphate + 3 H+ + Carbamoylphosphate  (cytosol)
   Genes: 109790_._30_._peg_._955

5. L-Aspartate:2-oxoglutarate aminotransferase (rxn00260_c), EC 2.6.1.1
   2-Oxoglutarate + L-Aspartate ⇌ L-Glutamate + Oxaloacetate  (cytosol)
   Genes: 109790_._30_._peg_._1655

6. L-Glutamate:ammonia ligase (ADP-forming) (rxn00187_c), EC 6.3.1.2
   ATP + NH3 + L-Glutamate → ADP + Phosphate + L-Glutamine + H+  (cytosol)
   Genes: 109790_._30_._peg_._528

7. L-aspartate:L-glutamine amido-ligase (AMP-forming) (rxn00416_c), EC 6.3.5.4
   H2O + ATP + L-Aspartate + L-Glutamine → PPi + AMP + L-Glutamate + 2 H+ + L-Asparagine  (cytosol)
   Genes: 109790_._30_._peg_._1181